urea cycle in Pseudomonas mandelii
Subsystem of Pseudomonas_mandelii (AuReMe/HoloInteract), a genome-scale metabolic model of Pseudomonas mandelii. It holds 5 reactions and 7 genes.

- 2 ATP + hydrogencarbonate + ammonium → phosphate + 2 H+ + 2 ADP + carbamoyl phosphate in the cytosol. carbamoyl-phosphate synthase large subunit, encoded by K3369_RS04835.
- L-ornithine + carbamoyl phosphate ⇌ H+ + L-citrulline + phosphate in the cytosol. ornithine carbamoyltransferase, encoded by (K3369_RS25150) or (K3369_RS24420).
- L-aspartate + L-citrulline + ATP → H+ + L-arginino-succinate + diphosphate + AMP in the cytosol. argininosuccinate synthase, encoded by K3369_RS25090.
- L-arginino-succinate ⇌ L-arginine + fumarate in the cytosol. argininosuccinate lyase, encoded by (K3369_RS14825) or (K3369_RS30505).
- H2O + L-arginine ⇌ urea + L-ornithine in the cytosol. arginase, encoded by K3369_RS25240.